Transport, Inner Membrane in Cellulophaga baltica 18
Subsystem of KBase model GCF_000468615.2, a genome-scale metabolic model of Cellulophaga baltica 18. It holds 10 reactions and 14 genes.
The model file names no subsystems; reactions are grouped by the subsystem or pathway that their identifiers have in BiGG, VMH, KEGG or MetaCyc, so a group may be only a fragment of its pathway.

1. Cob(1)alamin transport via ABC system, EC 3.6.3.33
   H2O [cytosol] + ATP [cytosol] + Cbl [extracellular space] → ADP [cytosol] + Phosphate [cytosol] + H+ [cytosol] + Cbl [cytosol]
   Genes: M666_RS18080 and M666_RS18075

2. Na+/glutamate symport
   L-Glutamate [extracellular space] + Na+ [extracellular space] ⇌ L-Glutamate [cytosol] + Na+ [cytosol]
   Genes: M666_RS15550

3. arginine/ornithine antiporter
   L-Arginine [extracellular space] + Ornithine [cytosol] ⇌ L-Arginine [cytosol] + Ornithine [extracellular space]
   Genes: M666_RS05670

4. D-xylose transport in via proton symport
   H+ [extracellular space] + Xylose [extracellular space] ⇌ H+ [cytosol] + Xylose [cytosol]
   Genes: M666_RS02115 and M666_RS00110 and xylE

5. D-glucuronate transport via proton symport, reversible, EC 2.A.1.14.-
   H+ [extracellular space] + Glucuronate [extracellular space] ⇌ H+ [cytosol] + Glucuronate [cytosol]
   Genes: M666_RS19750

6. D-galacturonate transport via proton symport, reversible, EC 2.A.1.14.-
   H+ [extracellular space] + D-Galacturonate [extracellular space] ⇌ H+ [cytosol] + D-Galacturonate [cytosol]
   Genes: M666_RS19750

7. manganese transport in via proton symport, EC 2.A.55.-.-
   Mn2+ [extracellular space] + H+ [extracellular space] → Mn2+ [cytosol] + H+ [cytosol]
   Genes: M666_RS13085 and M666_RS14885

8. monosaccharide-transporting ATPase, EC 3.6.3.17
   H2O [cytosol] + ATP [cytosol] + D-Ribose [extracellular space] → ADP [cytosol] + Phosphate [cytosol] + H+ [cytosol] + D-Ribose [cytosol]
   Genes: M666_RS10170 and M666_RS10165

9. L-rhamnose transport via proton symport
   H+ [extracellular space] + L-Rhamnose [extracellular space] ⇌ H+ [cytosol] + L-Rhamnose [cytosol]
   Genes: M666_RS09855 and M666_RS19470

10. D-glucose transport via PEP:Pyr PTS
   D-Glucose [extracellular space] + Phosphoenolpyruvate [cytosol] → Pyruvate [cytosol] + D-glucose-6-phosphate [cytosol]

Genes: M666_RS18080, M666_RS18075, M666_RS15550, M666_RS05670, M666_RS02115, M666_RS00110, xylE, M666_RS19750, M666_RS13085, M666_RS14885, M666_RS10170, M666_RS10165, M666_RS09855, M666_RS19470